AGORA2 Streptococcus agalactiae CCUG 91: Pyrimidine synthesis
Organism: Streptococcus agalactiae CCUG 91
22 reactions and 21 genes.

- 2 ATP + L-glutamine + H2O + Bicarbonate => 2 ADP + Carbamoyl phosphate + L-glutamate + 2 H+ + phosphate in the cytosol. Carbamoyl-Phosphate Synthase (Glutamine-Hydrolysing) (EC 6.3.5.5), encoded by 1105252.3.1403_4.peg or 1105252.3.1404_1.peg or 1105252.3.826_1.peg or 1105252.3.827_4.peg.
- L-aspartate + Carbamoyl phosphate => N-Carbamoyl-L-aspartate + H+ + phosphate in the cytosol. aspartate carbamoyltransferase (EC 2.1.3.2), encoded by 1105252.3.1402_5.peg.
- (S)-dihydroorotate + H2O <=> N-Carbamoyl-L-aspartate + H+ in the cytosol. Dihydroorotase (EC 3.5.2.3), encoded by 1105252.3.1401_6.peg or 1105252.3.1422_6.peg or 1105252.3.1879_6.peg.
- ATP + L-glutamine + H2O + UTP => ADP + CTP + L-glutamate + 2 H+ + phosphate in the cytosol. CTP Synthase (Glutamine) (EC 6.3.4.2), encoded by 1105252.3.2144_19.peg.
- (S)-dihydroorotate + Fumarate => Orotate + Succinate in the cytosol. Fumarate dependent DHORD (EC 1.3.98.1), encoded by 1105252.3.1185_9.peg.
- Orotate + 5-Phospho-alpha-D-ribose 1-diphosphate => Orotidine 5-phosphate + Diphosphate in the cytosol. Orotidine-5-phosphate pyrophosphate phosphoribosyltransferase (EC 2.4.2.10), encoded by 1105252.3.1400_13.peg.
- H+ + Orotidine 5-phosphate => CO2 + UMP in the cytosol. Orotidine-5-Phosphate Decarboxylase (EC 4.1.1.23), encoded by 1105252.3.1399_14.peg.
- ATP + Uridine => ADP + H+ + UMP in the cytosol. Uridine Kinase (ATP:Uridine) (EC 2.7.1.213, 2.7.1.48), encoded by SAG0049_RS119295 or udk.
- Cytidine + dCTP => CMP + dCDP + H+ in the cytosol. cytidine kinase (dCTP:Cytidine) (EC 2.7.1.48), encoded by SAG0049_RS119295.
- Cytidine + dUTP => CMP + dUDP + H+ in the cytosol. cytidine kinase (dUTP:Cytidine) (EC 2.7.1.48), encoded by SAG0049_RS119295.
- Cytidine + dATP => CMP + dADP + H+ in the cytosol. cytidine kinase (dATP:Cytidine) (EC 2.7.1.48), encoded by SAG0049_RS119295.
- Cytidine + dGTP => CMP + dGDP + H+ in the cytosol. cytidine kinase (dGTP:Cytidine) (EC 2.7.1.48), encoded by SAG0049_RS119295.
- Cytidine + dTTP => CMP + dTDP + H+ in the cytosol. cytidine kinase (dTTP:Cytidine) (EC 2.7.1.48), encoded by SAG0049_RS119295.
- GTP + Uridine => GDP + H+ + UMP in the cytosol. uridine kinase (GTP:Uridine) (EC 2.7.1.48), encoded by SAG0049_RS119295 or udk.
- ITP(3-) + Uridine => H+ + IDP(3-) + UMP in the cytosol. uridine kinase (ITP:Uridine) (EC 2.7.1.48), encoded by SAG0049_RS119295 or udk.
- Uridine + UTP => H+ + UDP + UMP in the cytosol. uridine kinase (UTP:Uridine) (EC 2.7.1.48), encoded by SAG0049_RS119295.
- dCTP + Uridine => dCDP + H+ + UMP in the cytosol. uridine kinase (dCTP:Uridine) (EC 2.7.1.48), encoded by SAG0049_RS119295.
- dUTP + Uridine => dUDP + H+ + UMP in the cytosol. uridine kinase (dUTP:Uridine) (EC 2.7.1.48), encoded by SAG0049_RS119295.
- dATP + Uridine => dADP + H+ + UMP in the cytosol. uridine kinase (dATP:Uridine) (EC 2.7.1.48), encoded by SAG0049_RS119295.
- dGTP + Uridine => dGDP + H+ + UMP in the cytosol. uridine kinase (dGTP:Uridine) (EC 2.7.1.48), encoded by SAG0049_RS119295.
- dTTP + Uridine => dTDP + H+ + UMP in the cytosol. uridine kinase (dTTP:Uridine) (EC 2.7.1.48), encoded by SAG0049_RS119295.
- alpha-D-Ribose 5-phosphate + uracil <=> H2O + Pseudouridine 5-phosphate in the cytosol. yUMP synthetase (EC 4.2.1.70), encoded by (SAG0049_RS111495 and SAG0049_RS114855) or ((SAG0049_RS113255 or WP_001222207.1) and (SAG0049_RS120440 or SAG0049_RS119415) and unknown genes and SAG0049_RS117855 and unknown gene).

Genes: 1105252.3.1402_5.peg, 1105252.3.1403_4.peg, 1105252.3.1404_1.peg, 1105252.3.826_1.peg, 1105252.3.827_4.peg, 1105252.3.2144_19.peg, 1105252.3.1185_9.peg, 1105252.3.1401_6.peg, 1105252.3.1422_6.peg, 1105252.3.1879_6.peg, 1105252.3.1399_14.peg, 1105252.3.1400_13.peg, SAG0049_RS119295, udk, SAG0049_RS111495, SAG0049_RS114855, SAG0049_RS113255, WP_001222207.1, SAG0049_RS120440, SAG0049_RS119415, SAG0049_RS117855